A KEGG organism pathway
Organism: Psychrobacillus sp. L3 (Prokaryotes > Bacteria > Bacilli > Psychrobacillus)
The steps and any description are KEGG's general ones. This genome's genes are matched to them by orthology.
Only part of this genome's gene assignments is listed here.

Reactions
- Acetate <=> Acetyl-CoA. ATP + Acetate + CoA <=> AMP + Diphosphate + Acetyl-CoA (R00235, EC 6.2.1.1). Catalysed by acetyl-CoA synthetase: mbcS (ACEPXD_12645), acsA (ACEPXD_12725).
- D-Fructose 1,6-bisphosphate => D-Fructose 6-phosphate. D-Fructose 1,6-bisphosphate + H2O <=> D-Fructose 6-phosphate + Orthophosphate (R00762, EC 3.1.3.11). Catalysed by fructose-1,6-bisphosphatase II: glpX (ACEPXD_03330).

This pathway is Methane metabolism - Psychrobacillus sp. L3.
KEGG pathway psyl00680
Class: Metabolism > Energy metabolism

Methane is metabolized principally by methanotrophs and methanogens in the global carbon cycle. Methanotrophs consume methane as the only source of carbon, while methanogens produce methane as a metabolic byproduct. Methylotrophs, which are microorganisms that can obtain energy for growth by oxidizing one-carbon compounds, such as methanol and methane, are situated between methanotrophs and methanogens. Methanogens can obtain energy for growth by converting a limited number of substrates to methane under anaerobic conditions. Three types of methanogenic pathways are known: CO2 to methane, methanol to methane, and acetate to methane. Methanogens use 2-mercaptoethanesulfonate (CoM; coenzyme M) as the terminal methyl carrier in methanogenesis and have four enzymes for CoM biosynthesis. Coenzyme B-Coenzyme M heterodisulfide reductase (Hdr), requiring for the final reaction steps of methanogenic pathway, is divided into two types: cytoplasmic HdrABC in most methanogens and membrane-bound HdrED in Methanosarcina species. In methanotrophs and methyltrophs methane is oxidized to form formaldehyde, which is at the diverging point for further oxidation to CO2 for energy source and assimilation for biosynthesis. There are three pathways that convert formaldehyde to C2 or C3 compounds: serine pathway, ribulose monophosphate pathway, and xylulose monophosphate pathway. The first two pathways are found in prokaryotes and the third is found in yeast. As a special case of methylotrophs, various amines can be used as carbon sources in trimethylamine metabolism.
